Alternate Carbon Metabolism in an organism or community that the file does not name
Subsystem of SRR9275288.asm1 (Gibbons-Lab/2021_microbiome_course_data), a genome-scale metabolic model of an organism or community that the file does not name. It holds 87 reactions and 63 genes.
The model file names no subsystems; reactions are grouped by the subsystem or pathway that their identifiers have in BiGG, VMH, KEGG or MetaCyc, so a group may be only a fragment of its pathway.

1. S-Propane-1,2-diol facilitated transport (12PPDt)
   (S)-Propane-1,2-diol [extracellular space] <-> (S)-Propane-1,2-diol [cytosol]
   Genes: k141_21_29
   MetaNetX MNXR94684

2. Lacaldehyde reductase (S-propane-1,2-diol forming) (LCARS), EC 1.1.1.77
   H+ + L-Lactaldehyde + NADH <-> (S)-Propane-1,2-diol + NAD+  (cytosol)
   Genes: k141_23_276
   Rhea 15933, 15934; KEGG R02258; MetaNetX MNXR95714

3. 2-dehydro-D-gluconate reductase (NADH) (2DGLCNRx)
   2-Dehydro-D-gluconate + H+ + NADH -> D-Gluconate + NAD+  (cytosol)
   Genes: k141_39_64
   Rhea 27910, 27911; MetaNetX MNXR94783

4. Gluconokinase (GNK), EC 2.7.1.12
   ATP + D-Gluconate -> 6-Phospho-D-gluconate + ADP + H+  (cytosol)
   Genes: k141_19_59
   Rhea 19433, 19434; KEGG R01737; MetaNetX MNXR100390

5. Phosphogluconate phosphatase (GNP)
   6-Phospho-D-gluconate + H2O -> D-Gluconate + Phosphate  (cytosol)
   Genes: k141_5_32

6. 2-dehydro-D-gluconate reductase (NADPH) (2DGLCNRy), EC 1.1.1.215
   2-Dehydro-D-gluconate + H+ + NADPH -> D-Gluconate + NADP+  (cytosol)
   Genes: k141_39_64
   Rhea 16653, 16654; KEGG R01739; MetaNetX MNXR94784

7. Alpha-amylase (periplasm) (AAMYLpp)
   1,4-alpha-D-glucan -> Maltohexaose  (periplasm)
   Genes: k141_16_1 or k141_5_12
   MetaNetX MNXR95153

8. Arbutin 6-phosphate glucohydrolase (AB6PGH), EC 3.2.1.86
   Arbutin 6-phosphate + H2O -> D-Glucose 6-phosphate + Hydroquinone  (cytosol)
   Genes: k141_18_5
   MetaNetX MNXR95165

9. Phosphoglucomutase (PGMT), EC 5.4.2.2, 5.4.2.5, 5.4.2.8
   D-Glucose 1-phosphate <-> D-Glucose 6-phosphate  (cytosol)
   Genes: k141_23_304 or k141_37_5 or k141_5_32
   KEGG R08639; MetaNetX MNXR102548

10. Adenosine hydrolase (ADNUC), EC 3.2.2.1, 3.2.2.7, 3.2.2.8
   Adenosine + H2O -> Adenine + D-Ribose  (cytosol)
   Genes: k141_39_355
   Rhea 18669, 18670; KEGG R01245; MetaNetX MNXR95459

11. Ribokinase (RBK), EC 2.7.1.15
   ATP + D-Ribose -> ADP + H+ + Alpha-D-Ribose 5-phosphate  (cytosol)
   Genes: k141_21_22
   MetaNetX MNXR103431

12. Phosphopentomutase (PPM), EC 5.4.2.2, 5.4.2.7
   Alpha-D-Ribose 1-phosphate <-> Alpha-D-Ribose 5-phosphate  (cytosol)
   Genes: k141_23_304 or k141_37_5
   MetaNetX MNXR103115

13. Ribose 5-phosphate phosphatase (R5PP)
   H2O + Alpha-D-Ribose 5-phosphate -> Phosphate + D-Ribose  (cytosol)
   Genes: k141_23_221 or k141_39_10 or k141_39_91 or k141_5_32
   MetaNetX MNXR103410

14. Alcohol dehydrogenase (methanol) (ALCD1), EC 1.1.1.244
   Methanol + NAD+ <-> Formaldehyde + H+ + NADH  (cytosol)
   Genes: k141_23_276
   Rhea 19401, 19402; KEGG R00605; MetaNetX MNXR95708

15. Alcohol dehydrogenase (glycerol) (ALCD19), EC 1.1.1.21, 1.1.1.72
   D-Glyceraldehyde + H+ + NADH <-> Glycerol + NAD+  (cytosol)
   Genes: k141_23_276 or k141_23_350
   Rhea 30027, 30028; KEGG R01036; MetaNetX MNXR95709

16. Alcohol dehydrogenase (butanol) (ALCD4), EC 1.1.1.-
   Butanol + NAD+ <-> Butanal + H+ + NADH  (cytosol)
   Genes: k141_23_276 or k141_23_350
   Rhea 33199, 33200; KEGG R03544; MetaNetX MNXR95728

17. Aldehyde dehydrogenase (butanal, NAD) (ALDD4)
   Butanal + H2O + NAD+ -> Butyrate (n-C4:0) + 2 H+ + NADH  (cytosol)
   MetaNetX MNXR95755

18. N-acetyl-D-mannosamine kinase (AMANK), EC 2.7.1.60
   N-Acetyl-D-mannosamine + ATP -> N-Acetyl-D-mannosamine 6-phosphate + ADP + H+  (cytosol)
   Genes: k141_23_239 or k141_23_246
   Rhea 25253, 25254; KEGG R02705; MetaNetX MNXR95805

19. N-acetylmannosamine 6-phosphate epimerase (AMANAPEr), EC 5.1.3.9
   N-Acetyl-D-mannosamine 6-phosphate <-> N-Acetyl-D-glucosamine 6-phosphate  (cytosol)
   Rhea 25257, 25258; KEGG R02087; MetaNetX MNXR95804

20. N-acetylglucosamine-6-phosphate deacetylase (AGDC), EC 3.5.1.25
   N-Acetyl-D-glucosamine 6-phosphate + H2O -> Acetate + D-Glucosamine 6-phosphate  (cytosol)
   Genes: k141_18_15
   Rhea 22936, 22937; KEGG R02059; MetaNetX MNXR95528

21. L-arabinose isomerase (ARAI), EC 5.3.1.4, 5.3.1.5
   L-Arabinose <-> L-Ribulose  (cytosol)
   Genes: k141_13_22
   MetaNetX MNXR95922

22. L-ribulokinase (L-ribulose) (RBK_L1), EC 2.7.1.16
   ATP + L-Ribulose -> ADP + H+ + L-Ribulose 5-phosphate  (cytosol)
   Genes: k141_13_24 or k141_23_247
   Rhea 22072, 22073; KEGG R02439; MetaNetX MNXR103433

23. L-ribulose-phosphate 4-epimerase (RBP4E), EC 5.1.3.4
   L-Ribulose 5-phosphate <-> D-Xylulose 5-phosphate  (cytosol)
   Genes: k141_13_23 or k141_41_198
   Rhea 22368, 22369; KEGG R05850; MetaNetX MNXR103434

24. 6-phospho-beta-glucosidase (BGLA1)
   6-Phospho-beta-D-glucosyl-(1,4)-D-glucose + H2O -> D-Glucose 6-phosphate + D-Glucose  (cytosol)
   Genes: k141_18_5
   MetaNetX MNXR96242

25. Xylose isomerase (XYLI2), EC 5.3.1.5
   D-Glucose <-> D-Fructose  (cytosol)
   Genes: k141_23_257
   Rhea 28546, 28547; KEGG R00307; MetaNetX MNXR105254

26. Hexokinase (D-fructose:ATP) (HEX7), EC 2.7.1.1, 2.7.1.4
   ATP + D-Fructose -> ADP + D-Fructose 6-phosphate + H+  (cytosol)
   Genes: k141_21_22 or k141_23_354
   KEGG R00867; MetaNetX MNXR100614

27. D-fructose 6-phosphate phosphatase (F6PP)
   D-Fructose 6-phosphate + H2O -> D-Fructose + Phosphate  (cytosol)
   Genes: k141_23_221 or k141_39_10 or k141_39_91 or k141_5_32
   MetaNetX MNXR99077

28. Mannose-6-phosphate isomerase (MAN6PI), EC 5.3.1.8
   D-Mannose 6-phosphate <-> D-Fructose 6-phosphate  (cytosol)
   Genes: k141_41_119 or k141_41_157
   KEGG R01819; MetaNetX MNXR101382

29. 3,5-cyclic-nucleotide phosphodiesterase (CDGUNPD)
   Cyclic diguanosine monophosphate + H2O -> 5-Phosphoguanylyl(3->5)guanosine + H+  (cytosol)
   Genes: k141_13_6 or k141_23_107
   MetaNetX MNXR96524

30. Cytidine hydrolase (CYTDH), EC 3.2.2.3, 3.2.2.8
   Cytidine + H2O -> Cytosine + D-Ribose  (cytosol)
   Genes: k141_39_355
   Rhea 27958, 27959; KEGG R02137; MetaNetX MNXR97040

31. 2,5-diketo-D-gluconate reductase (DKGLCNR1)
   2,5-diketo-D-gluconate + H+ + NADPH -> 2-Dehydro-L-gulonate + NADP+  (cytosol)
   Genes: k141_13_8 or k141_39_332
   MetaNetX MNXR97489

32. 2-dehydro-L-gulonate reductase (NADH) (2DGULRx)
   2-Dehydro-L-gulonate + H+ + NADH -> L-Idonate + NAD+  (cytosol)
   Genes: k141_39_64
   MetaNetX MNXR94787

33. L-idonate 5-dehydrogenase (IDOND), EC 1.1.1.264, 1.1.1.366
   5-Dehydro-D-gluconate + H+ + NADH <-> L-Idonate + NAD+  (cytosol)
   Rhea 21172, 21173; KEGG R05683; MetaNetX MNXR100801

34. 2-dehydro-L-gulonate reductase (NADPH) (2DGULRy)
   2-Dehydro-L-gulonate + H+ + NADPH -> L-Idonate + NADP+  (cytosol)
   Genes: k141_39_64
   MetaNetX MNXR94788

35. 2,5-diketo-D-gluconate reductase (NADH) (DKGLCNR2x)
   2,5-diketo-D-gluconate + H+ + NADH -> 5-Dehydro-D-gluconate + NAD+  (cytosol)
   Genes: k141_39_64
   Rhea 30103, 30104; MetaNetX MNXR97490

36. 5-dehydro-D-gluconate reductase (5DGLCNR), EC 1.1.1.69
   5-Dehydro-D-gluconate + H+ + NADPH -> D-Gluconate + NADP+  (cytosol)
   Genes: k141_23_34
   Rhea 23936, 23937; KEGG R01740; MetaNetX MNXR95065

37. 2,5-diketo-D-gluconate reductase (NADPH) (DKGLCNR2y), EC 1.1.1.215
   2,5-diketo-D-gluconate + H+ + NADPH -> 5-Dehydro-D-gluconate + NADP+  (cytosol)
   Genes: k141_39_64
   Rhea 27634, 27635; KEGG R08879; MetaNetX MNXR97491

38. Deoxyribokinase (DRBK), EC 2.7.1.15
   ATP + Deoxyribose -> 2-Deoxy-D-ribose 5-phosphate + ADP + H+  (cytosol)
   Genes: k141_21_22
   KEGG R02750; MetaNetX MNXR97781

39. Deoxyribose-phosphate aldolase (DRPA), EC 4.1.2.4
   2-Deoxy-D-ribose 5-phosphate -> Acetaldehyde + Glyceraldehyde 3-phosphate  (cytosol)
   Rhea 12821, 12822; KEGG R01066; MetaNetX MNXR97787

40. D-fructose 1-phosphate phosphatase (F1PP)
   D-Fructose 1-phosphate + H2O -> D-Fructose + Phosphate  (cytosol)
   Genes: k141_39_10 or k141_39_91 or k141_5_32

41. L-fuculose 1-phosphate aldolase (FCLPA), EC 4.1.2.17
   L-Fuculose 1-phosphate <-> Dihydroxyacetone phosphate + L-Lactaldehyde  (cytosol)
   Genes: k141_13_23
   Rhea 12933, 12934; KEGG R02262; MetaNetX MNXR99470

42. Alkaline phosphatase (ALKP), EC 3.1.3.1, 3.1.3.2
   Dihydroxyacetone phosphate + H2O -> Dihydroxyacetone + Phosphate  (cytosol)
   Genes: k141_5_26 or k141_5_32
   Rhea 51728, 51729; KEGG R01010; MetaNetX MNXR95764

43. Dihydroxyacetone phosphotransferase (DHAPT), EC 2.7.1.121
   Dihydroxyacetone + Phosphoenolpyruvate -> Dihydroxyacetone phosphate + Pyruvate  (cytosol)
   Genes: k141_32_6
   Rhea 18381, 18382; KEGG R01012; MetaNetX MNXR97364

44. Glycerol-3-phosphate dehydrogenase (NADP) (G3PD2), EC 1.1.1.94
   Glycerol 3-phosphate + NADP+ <-> Dihydroxyacetone phosphate + H+ + NADPH  (cytosol)
   Genes: k141_19_73
   Rhea 11096, 11097; KEGG R00844; MetaNetX MNXR99877

45. Beta-fructofuranosidase (FFSD), EC 3.2.1.26
   H2O + Sucrose 6-phosphate -> D-Fructose + D-Glucose 6-phosphate  (cytosol)
   Genes: k141_39_340
   KEGG R03921; MetaNetX MNXR99590

46. Glycerol 2-phosphate phosphatase (periplasmic) (G2PPpp), EC 3.1.3.19
   Glycerol 2-phosphate + H2O -> Glycerol + Phosphate  (periplasm)
   Genes: k141_5_26
   Rhea 13105, 13106; KEGG R01043; MetaNetX MNXR99852

47. Glycerol-3-phosphatase (G3PT), EC 3.1.3.2, 3.1.3.21
   Glycerol 3-phosphate + H2O -> Glycerol + Phosphate  (cytosol)
   Genes: k141_23_221
   KEGG R00841; MetaNetX MNXR99894

48. A-galactosidase (melibiose) (GALS3), EC 3.2.1.22
   H2O + Melibiose -> D-Galactose + D-Glucose  (cytosol)
   Genes: k141_31_32 or k141_5_12
   MetaNetX MNXR138470

49. Galactokinase (GALKr), EC 2.7.1.6
   ATP + D-Galactose <-> ADP + Alpha-D-Galactose 1-phosphate + H+  (cytosol)
   Genes: k141_7_7
   Rhea 13553, 13554; KEGG R01092; MetaNetX MNXR99985

50. UDPglucose--hexose-1-phosphate uridylyltransferase (UGLT), EC 2.7.7.12
   Alpha-D-Galactose 1-phosphate + UDPglucose <-> D-Glucose 1-phosphate + UDPgalactose  (cytosol)
   Genes: k141_7_8
   Rhea 13989, 13990; KEGG R00955; MetaNetX MNXR143436

51. Maltodextrin phosphorylase (maltopentaose) (MLTP1), EC 2.4.1.1
   Maltopentaose + Phosphate <-> D-Glucose 1-phosphate + Maltotetraose  (cytosol)
   Genes: k141_24_39
   Rhea 29647, 29648; MetaNetX MNXR101632

52. Maltodextrin phosphorylase (maltohexaose) (MLTP2), EC 2.4.1.1
   Maltohexaose + Phosphate <-> D-Glucose 1-phosphate + Maltopentaose  (cytosol)
   Genes: k141_24_39
   Rhea 29683, 29684; MetaNetX MNXR101633

53. Maltodextrin phosphorylase (maltoheptaose) (MLTP3), EC 2.4.1.1
   Maltoheptaose + Phosphate <-> D-Glucose 1-phosphate + Maltohexaose  (cytosol)
   Genes: k141_24_39
   MetaNetX MNXR101634

54. Amylomaltase (maltohexaose) (AMALT4), EC 2.4.1.25
   Maltose + Maltohexaose -> D-Glucose + Maltoheptaose  (cytosol)
   Genes: k141_23_359 or k141_5_11
   MetaNetX MNXR95803

55. Maltodextrin glucosidase (maltoheptaose) (MLTG5), EC 3.2.1.20
   H2O + Maltoheptaose -> D-Glucose + Maltohexaose  (cytosol)
   Genes: k141_31_37 or k141_5_12
   MetaNetX MNXR101623

56. Maltodextrin glucosidase (maltohexaose) (MLTG4), EC 3.2.1.20
   H2O + Maltohexaose -> D-Glucose + Maltopentaose  (cytosol)
   Genes: k141_31_37 or k141_5_12
   MetaNetX MNXR101622

57. Amylomaltase (maltopentaose) (AMALT3), EC 2.4.1.25
   Maltose + Maltopentaose -> D-Glucose + Maltohexaose  (cytosol)
   Genes: k141_23_359 or k141_5_11
   MetaNetX MNXR95802

58. Maltodextrin glucosidase (maltopentaose) (MLTG3), EC 3.2.1.20, 3.2.1.74
   H2O + Maltopentaose -> D-Glucose + Maltotetraose  (cytosol)
   Genes: k141_31_37 or k141_5_12
   MetaNetX MNXR101621

59. Amylomaltase (maltotetraose) (AMALT2), EC 2.4.1.25
   Maltose + Maltotetraose -> D-Glucose + Maltopentaose  (cytosol)
   Genes: k141_23_359 or k141_5_11
   MetaNetX MNXR95801

60. Maltodextrin glucosidase (maltotetraose) (MLTG2)
   H2O + Maltotetraose -> D-Glucose + Maltotriose  (cytosol)
   Genes: k141_31_37 or k141_5_12
   MetaNetX MNXR101620

61. Amylomaltase (maltotriose) (AMALT1), EC 2.4.1.25
   Maltose + Maltotriose -> D-Glucose + Maltotetraose  (cytosol)
   Genes: k141_23_359 or k141_5_11
   MetaNetX MNXR95800

62. Maltodextrin glucosidase (maltotriose) (MLTG1), EC 3.2.1.20
   H2O + Maltotriose -> D-Glucose + Maltose  (cytosol)
   Genes: k141_31_2 or k141_31_37 or k141_5_12
   MetaNetX MNXR101619

63. Maltose trehalose isomerase (MTI), EC 5.4.99.16
   Trehalose <-> Maltose  (cytosol)
   Genes: k141_31_37 or k141_5_10 or k141_5_12
   Rhea 15145, 15146; KEGG R01557, R06218; MetaNetX MNXR101757

64. UDPglucose 4-epimerase (UDPG4E), EC 5.1.3.2
   UDPglucose <-> UDPgalactose  (cytosol)
   Genes: k141_16_2 or k141_23_278
   Rhea 22168, 22169; KEGG R00291; MetaNetX MNXR143428

65. Glycolate oxidase (GLYCTO4)
   2-Demethylmenaquinone 8 + Glycolate -> 2-Demethylmenaquinol 8 + Glyoxylate  (cytosol)
   MetaNetX MNXR100341

66. 3-phosphohydroxypyruvate phosphatase (HPYRP)
   3-Phosphohydroxypyruvate + H2O -> Hydroxypyruvate + Phosphate  (cytosol)

67. Hydroxypyruvate reductase (NADH) (HPYRRx), EC 1.1.1.26, 1.1.1.29, 1.1.1.81
   H+ + Hydroxypyruvate + NADH -> (R)-Glycerate + NAD+  (cytosol)
   Genes: k141_39_275 or k141_39_280 or k141_39_64
   Rhea 17905, 17906; KEGG R01388; MetaNetX MNXR100325

68. Hydroxypyruvate reductase (NADPH) (HPYRRy), EC 1.1.1.79, 1.1.1.81
   H+ + Hydroxypyruvate + NADPH -> (R)-Glycerate + NADP+  (cytosol)
   Genes: k141_39_275 or k141_39_64
   Rhea 18657, 18658; KEGG R01392; MetaNetX MNXR100336

69. B-galactosidase (LACZ), EC 3.2.1.108, 3.2.1.23
   H2O + Lactose -> D-Galactose + D-Glucose  (cytosol)
   Genes: k141_18_10 or k141_18_14 or k141_43_26 or k141_43_43
   Rhea 10076, 10077; KEGG R01100, R06114; MetaNetX MNXR101000

70. B-galactosidase (LACZpp), EC 3.2.1.108, 3.2.1.23
   H2O + Lactose -> D-Galactose + D-Glucose  (periplasm)
   Genes: k141_43_37
   Rhea 10076, 10077; KEGG R01100, R06114; MetaNetX MNXR101000

71. Malate decarboxylating oxidoreductase (decarboxylating) (MALDDH), EC 1.1.1.83
   D-Malate + NAD+ -> CO2 + NADH + Pyruvate  (cytosol)
   Genes: k141_22_5
   Rhea 18365, 18366; KEGG R00215; MetaNetX MNXR101339

72. 2-methylcitrate dehydratase (MCITD), EC 4.2.1.79
   2-Methylcitrate -> Cis-2-Methylaconitate + H2O  (cytosol)
   Rhea 17725, 17726; KEGG R04424; MetaNetX MNXR101413

73. 2-methylisocitrate dehydratase (MICITDr), EC 4.2.1.99
   Cis-2-Methylaconitate + H2O <-> Methylisocitrate  (cytosol)
   Genes: k141_39_215
   Rhea 17941, 17942; KEGG R04425; MetaNetX MNXR101580

74. Methylmalonyl-CoA decarboxylase (MMCD), EC 4.1.1.41, 4.1.1.9
   H+ + (S)-Methylmalonyl-CoA -> CO2 + Propanoyl-CoA  (cytosol)
   Genes: k141_19_2
   Rhea 21396, 21397; KEGG R00923; MetaNetX MNXR101656

75. Phosphate acetyltransferase (PTA2), EC 2.3.1.222, 2.3.1.8
   Phosphate + Propanoyl-CoA -> CoA + Propanoyl phosphate  (cytosol)
   Genes: k141_41_90
   Rhea 28046, 28047; KEGG R00921; MetaNetX MNXR102416

76. Propionate kinase (PPAKr), EC 2.7.2.15
   ADP + Propanoyl phosphate <-> ATP + Propionate (n-C3:0)  (cytosol)
   Genes: k141_41_91
   MetaNetX MNXR95897

77. 2-Oxobutanoate formate lyase (OBTFL), EC 2.3.1.54
   2-Oxobutanoate + CoA -> Formate + Propanoyl-CoA  (cytosol)
   Genes: k141_39_87 or k141_43_22 or (k141_39_86 and k141_39_87)
   Rhea 28054, 28055; KEGG R06987; MetaNetX MNXR102135

78. Phosphomannomutase (PMANM), EC 5.4.2.8
   D-Mannose 1-phosphate <-> D-Mannose 6-phosphate  (cytosol)
   Genes: k141_23_304 or k141_37_5 or k141_41_119
   Rhea 11140, 11141; KEGG R01818; MetaNetX MNXR101729

79. Mannose 6-phosphate phosphatase (MN6PP)
   H2O + D-Mannose 6-phosphate -> D-Mannose + Phosphate  (cytosol)
   Genes: k141_23_221 or k141_39_91
   Rhea 28554, 28555; MetaNetX MNXR101671

80. Propane-1,2-diol:NADP+ 1-oxidoreductase (PPDOy), EC 1.1.1
   H+ + D-Lactaldehyde + NADPH -> (R)-Propane-1,2-diol + NADP+  (cytosol)
   Genes: k141_13_8 or k141_39_332
   MetaNetX MNXR103108

81. Ribose 5-phosphate phosphatase (R5PPpp)
   H2O + Alpha-D-Ribose 5-phosphate -> Phosphate + D-Ribose  (periplasm)
   Genes: k141_5_26
   MetaNetX MNXR103410

82. Ribulose-5-Phosphate Phosphatase (RU5PP)
   H2O + D-Ribulose 5-phosphate -> Phosphate + D-Ribulose  (cytosol)
   Genes: k141_39_10

83. Sucrose hydrolyzing enzyme (SUCR), EC 2.4.1.10, 2.4.1.4, 2.4.1.9, 3.2.1.10, 3.2.1.20, 3.2.1.26, 3.2.1.48
   H2O + Sucrose -> D-Fructose + D-Glucose  (cytosol)
   Genes: k141_31_37 or k141_39_340
   KEGG R00801, R06087; MetaNetX MNXR104638

84. Trehalose-6-phosphate hydrolase (TRE6PH), EC 3.2.1.122, 3.2.1.93
   H2O + Alpha,alpha'-Trehalose 6-phosphate -> D-Glucose 6-phosphate + D-Glucose  (cytosol)
   Genes: k141_31_37
   Rhea 23008, 23009; KEGG R00837, R06113; MetaNetX MNXR104925

85. Uridine hydrolase (URIH), EC 3.2.2.3
   H2O + Uridine -> D-Ribose + Uracil  (cytosol)
   Genes: k141_39_355
   Rhea 15577, 15578; KEGG R01080; MetaNetX MNXR105161

86. Xylose isomerase (XYLI1), EC 5.3.1.5
   D-Xylose <-> D-Xylulose  (cytosol)
   Genes: k141_23_257
   Rhea 22816, 22817; KEGG R01432; MetaNetX MNXR105253

87. Xylulokinase (XYLK), EC 2.7.1.17
   ATP + D-Xylulose -> ADP + H+ + D-Xylulose 5-phosphate  (cytosol)
   Genes: k141_13_24 or k141_23_247
   Rhea 10964, 10965; KEGG R01639; MetaNetX MNXR105255